Pathway: Lysine biosynthesis - Gluconobacter oxydans DSM 3504
KEGG pathway goy00300
Organism: Gluconobacter oxydans DSM 3504 (Prokaryotes > Bacteria > Alphaproteobacteria > Gluconobacter)
Projected from a reference pathway through KEGG orthologs, so not all of it need apply to this organism.
Class: Metabolism > Amino acid metabolism

Lysine biosynthesis, succinyl-DAP pathway, aspartate => lysine (module M00016, complete in this genome)
1) L-Aspartate => 4-Phospho-L-aspartate. ATP + L-Aspartate <=> ADP + 4-Phospho-L-aspartate (R00480, EC 2.7.2.4). Catalysed by aspartate kinase: lysC (GLS_c00390).
2) 4-Phospho-L-aspartate => L-Aspartate 4-semialdehyde. L-Aspartate 4-semialdehyde + Orthophosphate + NADP+ <=> 4-Phospho-L-aspartate + NADPH + H+ (R02291, EC 1.2.1.11). Catalysed by aspartate-semialdehyde dehydrogenase: asd (GLS_c09620).
3) L-Aspartate 4-semialdehyde => (2S,4S)-4-Hydroxy-2,3,4,5-tetrahydrodipicolinate. L-Aspartate 4-semialdehyde + Pyruvate <=> (2S,4S)-4-Hydroxy-2,3,4,5-tetrahydrodipicolinate + H2O (R10147, EC 4.3.3.7). Catalysed by 4-hydroxy-tetrahydrodipicolinate synthase: GLS_c15980, dapA2 (GLS_c16060), dapA1 (GLS_c00640).
4) (2S,4S)-4-Hydroxy-2,3,4,5-tetrahydrodipicolinate => 2,3,4,5-Tetrahydrodipicolinate. 2,3,4,5-Tetrahydrodipicolinate + NAD+ + H2O <=> (2S,4S)-4-Hydroxy-2,3,4,5-tetrahydrodipicolinate + NADH + H+ (R04198, EC 1.17.1.8). Catalysed by 4-hydroxy-tetrahydrodipicolinate reductase: dapB (GLS_c09480). Alternatively: 2,3,4,5-Tetrahydrodipicolinate + NADP+ + H2O <=> (2S,4S)-4-Hydroxy-2,3,4,5-tetrahydrodipicolinate + NADPH + H+ (R04199, EC 1.17.1.8). Catalysed by 4-hydroxy-tetrahydrodipicolinate reductase: dapB.
5) 2,3,4,5-Tetrahydrodipicolinate => N-Succinyl-2-L-amino-6-oxoheptanedioate. Succinyl-CoA + 2,3,4,5-Tetrahydrodipicolinate + H2O <=> CoA + N-Succinyl-2-L-amino-6-oxoheptanedioate (R04365, EC 2.3.1.117). Catalysed by 2,3,4,5-tetrahydropyridine-2,6-dicarboxylate N-succinyltransferase: dapD (GLS_c19490).
6) N-Succinyl-2-L-amino-6-oxoheptanedioate <=> N-Succinyl-LL-2,6-diaminoheptanedioate. N-Succinyl-LL-2,6-diaminoheptanedioate + 2-Oxoglutarate <=> N-Succinyl-2-L-amino-6-oxoheptanedioate + L-Glutamate (R04475, EC 2.6.1.17). Catalysed by acetylornithine/N-succinyldiaminopimelate aminotransferase: argD (GLS_c13240); N-succinyldiaminopimelate aminotransferase: ybdL (GLS_c11720).
7) N-Succinyl-LL-2,6-diaminoheptanedioate => LL-2,6-Diaminoheptanedioate. N-Succinyl-LL-2,6-diaminoheptanedioate + H2O <=> Succinate + LL-2,6-Diaminoheptanedioate (R02734, EC 3.5.1.18). Catalysed by succinyl-diaminopimelate desuccinylase: dapE (GLS_c19500), GLS_c16110.
8) LL-2,6-Diaminoheptanedioate <=> meso-2,6-Diaminoheptanedioate (R02735, EC 5.1.1.7). Catalysed by diaminopimelate epimerase: dapF (GLS_c15690).
9) meso-2,6-Diaminoheptanedioate => L-Lysine. meso-2,6-Diaminoheptanedioate <=> L-Lysine + CO2 (R00451, EC 4.1.1.20). Catalysed by diaminopimelate decarboxylase: lysA (GLS_c20570).

Further reactions
  meso-2,6-Diaminoheptanedioate => UDP-N-acetylmuramoyl-L-alanyl-gamma-D-glutamyl-meso-2,6-diaminopimelate. ATP + UDP-N-acetylmuramoyl-L-alanyl-D-glutamate + meso-2,6-Diaminoheptanedioate <=> ADP + Orthophosphate + UDP-N-acetylmuramoyl-L-alanyl-gamma-D-glutamyl-meso-2,6-diaminopimelate (R02788, EC 6.3.2.13). Catalysed by UDP-N-acetylmuramoyl-L-alanyl-D-glutamate--2,6-diaminopimelate ligase: murE (GLS_c01790).
  UDP-N-acetylmuramoyl-L-alanyl-gamma-D-glutamyl-meso-2,6-diaminopimelate => UDP-N-acetylmuramoyl-L-alanyl-D-glutamyl-6-carboxy-L-lysyl-D-alanyl-D-alanine. ATP + UDP-N-acetylmuramoyl-L-alanyl-gamma-D-glutamyl-meso-2,6-diaminopimelate + D-Alanyl-D-alanine <=> ADP + Orthophosphate + UDP-N-acetylmuramoyl-L-alanyl-D-glutamyl-6-carboxy-L-lysyl-D-alanyl-D-alanine (R04617, EC 6.3.2.10). Catalysed by UDP-N-acetylmuramoyl-tripeptide--D-alanyl-D-alanine ligase: murF (GLS_c01800).
  L-Homoserine <=> L-Aspartate 4-semialdehyde. L-Homoserine + NAD+ <=> L-Aspartate 4-semialdehyde + NADH + H+ (R01773, EC 1.1.1.3). Catalysed by homoserine dehydrogenase: hom (GLS_c16460).
  L-Homoserine <=> L-Aspartate 4-semialdehyde. L-Homoserine + NADP+ <=> L-Aspartate 4-semialdehyde + NADPH + H+ (R01775, EC 1.1.1.3). Catalysed by homoserine dehydrogenase: hom.

Compounds on the reference map, across all species
Acetyl-CoA; 2-Oxoglutarate; L-Lysine; L-Aspartate; L-Homoserine; 2-Oxoadipate; L-Aspartate 4-semialdehyde; N6-(L-1,3-Dicarboxypropyl)-L-lysine; LL-2,6-Diaminoheptanedioate; meso-2,6-Diaminoheptanedioate; L-2-Aminoadipate; (R)-2-Hydroxybutane-1,2,4-tricarboxylate; 4-Phospho-L-aspartate; L-2-Amino-6-oxoheptanedioate; 2,3,4,5-Tetrahydrodipicolinate; (Z)-But-1-ene-1,2,4-tricarboxylate; L-2-Aminoadipate 6-semialdehyde; N6-Acetyl-LL-2,6-diaminoheptanedioate; N-Succinyl-LL-2,6-diaminoheptanedioate; N-Succinyl-2-L-amino-6-oxoheptanedioate; UDP-N-acetylmuramoyl-L-alanyl-gamma-D-glutamyl-meso-2,6-diaminopimelate; UDP-N-acetylmuramoyl-L-alanyl-D-glutamyl-6-carboxy-L-lysyl-D-alanyl-D-alanine; alpha-Aminoadipoyl-S-acyl enzyme; N-Acetyl-L-2-amino-6-oxopimelate; L-2-Aminoadipate adenylate; Homoisocitrate; L-Pyrrolysine; LysW-gamma-L-alpha-aminoadipate; LysW-gamma-L-alpha-aminoadipyl 6-phosphate; LysW-gamma-L-alpha-aminoadipate 6-semialdehyde; LysW-gamma-L-lysine; (2S,4S)-4-Hydroxy-2,3,4,5-tetrahydrodipicolinate; (2R,3R)-3-Methylornithine; (2R,3R)-3-Methylornithinyl-N6-lysine; (2R,3R)-3-Methylglutamyl-5-semialdehyde-N6-lysine

Modules complete in this genome
  Lysine biosynthesis, succinyl-DAP pathway, aspartate => lysine (M00016)

Related pathways
  Glycolysis / Gluconeogenesis; Citrate cycle (TCA cycle); Alanine, aspartate and glutamate metabolism; Glycine, serine and threonine metabolism; Lysine degradation; Peptidoglycan biosynthesis; Pyruvate metabolism
